Metabolic pathways - Pseudomonas koreensis (part 4 of 9)
KEGG pathway pkr01100
Organism: Pseudomonas koreensis (Prokaryotes > Bacteria > other Gammaproteobacteria > Pseudomonas)
Genes are placed on KEGG's reference pathway by orthology. The organism may not use every step.

[Galactonate degradation, De Ley-Doudoroff pathway, galactonate => glycerate-3P (module M00552, complete in this genome)]
(3) 2-Dehydro-3-deoxy-6-phospho-D-galactonate <=> D-Glyceraldehyde 3-phosphate. 2-Dehydro-3-deoxy-6-phospho-D-galactonate <=> Pyruvate + D-Glyceraldehyde 3-phosphate (R01064, EC 4.1.2.21). Catalysed by 2-dehydro-3-deoxyphosphogalactonate aldolase: AYO71_22620.
(4) D-Glyceraldehyde 3-phosphate <=> 3-Phospho-D-glyceroyl phosphate. Reaction R01061 (AYO71_21185, gapA), as in step 5 of module M00003.
(5) 3-Phospho-D-glyceroyl phosphate <=> 3-Phospho-D-glycerate. Reaction R01512 (AYO71_28170), as in step 4 of module M00003.

[Arginine succinyltransferase pathway, arginine => glutamate (module M00879, complete in this genome)]
(1) L-Arginine <=> N2-Succinyl-L-arginine. Succinyl-CoA + L-Arginine <=> CoA + N2-Succinyl-L-arginine (R00832, EC 2.3.1.109). Catalysed by arginine N-succinyltransferase: AYO71_13385, AYO71_13390, AYO71_23435, AYO71_23440.
(2) N2-Succinyl-L-arginine <=> N2-Succinyl-L-ornithine. N2-Succinyl-L-arginine + 2 H2O <=> N2-Succinyl-L-ornithine + CO2 + 2 Ammonia (R04189, EC 3.5.3.23). Catalysed by succinylarginine dihydrolase: AYO71_23425.
(3) N2-Succinyl-L-ornithine <=> N-Succinyl-L-glutamate 5-semialdehyde. N2-Succinyl-L-ornithine + 2-Oxoglutarate <=> N-Succinyl-L-glutamate 5-semialdehyde + L-Glutamate (R04217, EC 2.6.1.81). Catalysed by succinylornithine aminotransferase: argD (AYO71_23445).
(4) N-Succinyl-L-glutamate 5-semialdehyde <=> N-Succinyl-L-glutamate. N-Succinyl-L-glutamate 5-semialdehyde + NAD+ + H2O <=> N-Succinyl-L-glutamate + NADH + H+ (R05049, EC 1.2.1.71). Catalysed by succinylglutamic semialdehyde dehydrogenase: astD (AYO71_23430).
(5) N-Succinyl-L-glutamate <=> L-Glutamate. N-Succinyl-L-glutamate + H2O <=> L-Glutamate + Succinate (R00411, EC 3.5.1.96). Catalysed by succinylglutamate desuccinylase: AYO71_23415.

[Molybdenum cofactor biosynthesis, GTP => molybdenum cofactor (module M00880, complete in this genome)]
(1) GTP <=> (8S)-3',8-Cyclo-7,8-dihydroguanosine 5'-triphosphate. GTP + S-Adenosyl-L-methionine + Reduced acceptor <=> (8S)-3',8-Cyclo-7,8-dihydroguanosine 5'-triphosphate + 5'-Deoxyadenosine + L-Methionine + Acceptor (R09394, EC 4.1.99.22). Catalysed by GTP 3',8-cyclase: AYO71_18995, AYO71_22730.
(2) (8S)-3',8-Cyclo-7,8-dihydroguanosine 5'-triphosphate <=> Precursor Z. (8S)-3',8-Cyclo-7,8-dihydroguanosine 5'-triphosphate + H2O <=> Precursor Z + Diphosphate (R11372, EC 4.6.1.17). Catalysed by cyclic pyranopterin monophosphate synthase: moaC (AYO71_07560).
(3) Precursor Z <=> Molybdopterin. Precursor Z + 2 Thiocarboxy-[sulfur-carrier protein] <=> Molybdopterin + 2 Sulfur-carrier protein (R09395, EC 2.8.1.12). Catalysed by molybdopterin synthase catalytic subunit: AYO71_07570.
(4) Molybdopterin <=> Adenylated molybdopterin. ATP + Molybdopterin <=> Diphosphate + Adenylated molybdopterin (R09726, EC 2.7.7.75). Catalysed by molybdopterin adenylyltransferase: AYO71_21620.
(5) Adenylated molybdopterin <=> Molybdoenzyme molybdenum cofactor. Adenylated molybdopterin + Molybdate <=> Molybdoenzyme molybdenum cofactor + AMP + H2O (R09735, EC 2.10.1.1). Catalysed by molybdopterin molybdotransferase: AYO71_21615.

[Methionine degradation (module M00035, complete in this genome)]
(1) L-Methionine <=> S-Adenosyl-L-methionine. Reaction R00177 (AYO71_28190), as in step 1 of module M00034.
(2) S-Adenosyl-L-methionine <=> S-Adenosyl-L-homocysteine. S-Adenosyl-L-methionine + DNA cytosine <=> S-Adenosyl-L-homocysteine + 5-Methylcytosine in DNA (R04858, EC 2.1.1.37). Catalysed by DNA (cytosine-5)-methyltransferase 1: AYO71_06470, AYO71_12685, AYO71_20775, AYO71_22205.
(3) S-Adenosyl-L-homocysteine <=> L-Homocysteine. S-Adenosyl-L-homocysteine + H2O <=> Adenosine + L-Homocysteine (R00192, EC 3.13.2.1). Catalysed by adenosylhomocysteinase: AYO71_02125.
(4) L-Serine + L-Homocysteine <=> L-Cystathionine. L-Serine + L-Homocysteine <=> L-Cystathionine + H2O (R01290, EC 4.2.1.22). Catalysed by cystathionine beta-synthase: AYO71_18260.

[Adenine ribonucleotide biosynthesis, IMP => ADP,ATP (module M00049, complete in this genome)]
(1) IMP <=> N6-(1,2-Dicarboxyethyl)-AMP. GTP + IMP + L-Aspartate <=> GDP + Orthophosphate + N6-(1,2-Dicarboxyethyl)-AMP (R01135, EC 6.3.4.4). Catalysed by adenylosuccinate synthase: AYO71_05425.
(2) N6-(1,2-Dicarboxyethyl)-AMP <=> AMP. N6-(1,2-Dicarboxyethyl)-AMP <=> Fumarate + AMP (R01083, EC 4.3.2.2). Catalysed by adenylosuccinate lyase: AYO71_19615.
(3) AMP <=> ADP. ATP + AMP <=> 2 ADP (R00127, EC 2.7.4.3). Catalysed by adenylate kinase: AYO71_08100.
(4) ADP <=> ATP. ATP + NDP <=> ADP + Nucleoside triphosphate (R00331, EC 2.7.4.6). Catalysed by nucleoside-diphosphate kinase: AYO71_24955.

[CMP-KDO biosynthesis, ribulose-5P => CMP-KDO (module M00063, complete in this genome)]
(1) D-Ribulose 5-phosphate <=> D-Arabinose 5-phosphate. D-Arabinose 5-phosphate <=> D-Ribulose 5-phosphate (R01530, EC 5.3.1.13). Catalysed by arabinose-5-phosphate isomerase: AYO71_07100.
(2) D-Arabinose 5-phosphate <=> 3-Deoxy-D-manno-octulosonate 8-phosphate. 3-Deoxy-D-manno-octulosonate 8-phosphate + Orthophosphate <=> Phosphoenolpyruvate + D-Arabinose 5-phosphate + H2O (R03254, EC 2.5.1.55). Catalysed by 2-dehydro-3-deoxyphosphooctonate aldolase (KDO 8-P synthase): AYO71_08340.
(3) 3-Deoxy-D-manno-octulosonate 8-phosphate <=> 3-Deoxy-D-manno-octulosonate. 3-Deoxy-D-manno-octulosonate 8-phosphate + H2O <=> 3-Deoxy-D-manno-octulosonate + Orthophosphate (R03350, EC 3.1.3.45). Catalysed by 3-deoxy-D-manno-octulosonate 8-phosphate phosphatase (KDO 8-P phosphatase): AYO71_07095.
(4) 3-Deoxy-D-manno-octulosonate <=> CMP-3-deoxy-D-manno-octulosonate. CTP + 3-Deoxy-D-manno-octulosonate <=> Diphosphate + CMP-3-deoxy-D-manno-octulosonate (R03351, EC 2.7.7.38). Catalysed by 3-deoxy-manno-octulosonate cytidylyltransferase (CMP-KDO synthetase): AYO71_22860.

[Entner-Doudoroff pathway, glucose-6P => glyceraldehyde-3P + pyruvate (module M00008, complete in this genome)]
(1) beta-D-Glucose 6-phosphate <=> D-Glucono-1,5-lactone 6-phosphate. Reaction R02736 (AYO71_16145, AYO71_23760), as in step 1 of module M00004.
(2) D-Glucono-1,5-lactone 6-phosphate <=> 6-Phospho-D-gluconate. Reaction R02035 (AYO71_23755, AYO71_16945, AYO71_18120), as in step 2 of module M00004.
(3) 6-Phospho-D-gluconate <=> 2-Dehydro-3-deoxy-6-phospho-D-gluconate. 6-Phospho-D-gluconate <=> 2-Dehydro-3-deoxy-6-phospho-D-gluconate + H2O (R02036, EC 4.2.1.12). Catalysed by phosphogluconate dehydratase: AYO71_23825.
(4) 2-Dehydro-3-deoxy-6-phospho-D-gluconate <=> D-Glyceraldehyde 3-phosphate + Pyruvate (R05605, EC 4.1.2.14). Catalysed by 2-dehydro-3-deoxyphosphogluconate aldolase / (4S)-4-hydroxy-2-oxoglutarate aldolase: AYO71_23750.

[Assimilatory sulfate reduction, sulfate => H2S (module M00176, complete in this genome)]
(1) Sulfate <=> Adenylyl sulfate. ATP + Sulfate <=> Diphosphate + Adenylyl sulfate (R00529, EC 2.7.7.4). Catalysed by bifunctional enzyme CysN/CysC: AYO71_07185; sulfate adenylyltransferase subunit 2: AYO71_07175.
(2) Adenylyl sulfate <=> 3'-Phosphoadenylyl sulfate. ATP + Adenylyl sulfate <=> ADP + 3'-Phosphoadenylyl sulfate (R00509, EC 2.7.1.25). Catalysed by bifunctional enzyme CysN/CysC: AYO71_07185.
(3) 3'-Phosphoadenylyl sulfate <=> Sulfite. Thioredoxin + 3'-Phosphoadenylyl sulfate <=> Thioredoxin disulfide + Sulfite + Adenosine 3',5'-bisphosphate (R02021, EC 1.8.4.8). Catalysed by phosphoadenosine phosphosulfate reductase: AYO71_11725.
(4) Sulfite <=> Hydrogen sulfide. Hydrogen sulfide + 3 NADP+ + 3 H2O <=> Sulfite + 3 NADPH + 3 H+ (R00858, EC 1.8.1.2). Catalysed by sulfite reductase (NADPH) flavoprotein alpha-component: AYO71_06785; sulfite reductase (NADPH) hemoprotein beta-component: AYO71_14870.

[Glycine cleavage system (module M00621, complete in this genome)]
(1) Glycine + Lipoylprotein <=> [Protein]-S8-aminomethyldihydrolipoyllysine + CO2 (R03425, EC 1.4.4.2). Catalysed by glycine cleavage system P protein (glycine dehydrogenase): AYO71_01420, AYO71_23910.
(2) [Protein]-S8-aminomethyldihydrolipoyllysine + Tetrahydrofolate <=> Dihydrolipoylprotein + 5,10-Methylenetetrahydrofolate + Ammonia (R04125, EC 2.1.2.10). Catalysed by glycine cleavage system T protein (aminomethyltransferase): AYO71_01410, gcvT (AYO71_23920).
(3) Dihydrolipoylprotein <=> Lipoylprotein. Dihydrolipoylprotein + NAD+ <=> Lipoylprotein + NADH + H+ (R03815, EC 1.8.1.4). Catalysed by dihydrolipoyl dehydrogenase: AYO71_00250, AYO71_10975, AYO71_19185.
(4) From the substrate of step 2: Glycine + Tetrahydrofolate <=> Ammonia + 5,10-Methylenetetrahydrofolate. Glycine + Tetrahydrofolate + NAD+ <=> 5,10-Methylenetetrahydrofolate + Ammonia + CO2 + NADH + H+ (R01221, EC 1.4.1.27). Catalysed by glycine cleavage system P protein (glycine dehydrogenase): AYO71_01420, AYO71_23910; dihydrolipoyl dehydrogenase: AYO71_00250, AYO71_10975, AYO71_19185; glycine cleavage system T protein (aminomethyltransferase): AYO71_01410, gcvT; glycine cleavage system H protein: AYO71_01415, AYO71_23905.

[Leucine biosynthesis, 2-oxoisovalerate => 2-oxoisocaproate (module M00432, complete in this genome)]
(1) 3-Methyl-2-oxobutanoic acid + Acetyl-CoA <=> alpha-Isopropylmalate. alpha-Isopropylmalate + CoA <=> Acetyl-CoA + 3-Methyl-2-oxobutanoic acid + H2O (R01213, EC 2.3.3.13). Catalysed by 2-isopropylmalate synthase: AYO71_24900.
(2) alpha-Isopropylmalate => (2R,3S)-3-Isopropylmalate. alpha-Isopropylmalate <=> 2-Isopropylmaleate + H2O (R03968, EC 4.2.1.33). Catalysed by 3-isopropylmalate/(R)-2-methylmalate dehydratase large subunit: AYO71_12405; 3-isopropylmalate/(R)-2-methylmalate dehydratase small subunit: AYO71_12410. Then: (2R,3S)-3-Isopropylmalate <=> 2-Isopropylmaleate + H2O (R04001, EC 4.2.1.33). Catalysed by 3-isopropylmalate/(R)-2-methylmalate dehydratase large subunit: AYO71_12405; 3-isopropylmalate/(R)-2-methylmalate dehydratase small subunit: AYO71_12410.
(3) (2R,3S)-3-Isopropylmalate <=> 4-Methyl-2-oxopentanoate. (2R,3S)-3-Isopropylmalate + NAD+ <=> (2S)-2-Isopropyl-3-oxosuccinate + NADH + H+ (R04426, EC 1.1.1.85). Catalysed by 3-isopropylmalate dehydrogenase: AYO71_12420. Then: 4-Methyl-2-oxopentanoate + CO2 <=> (2S)-2-Isopropyl-3-oxosuccinate (R01652). Non-enzymatic.

[Fatty acid biosynthesis, initiation (module M00082, complete in this genome)]
(1) Acetyl-CoA <=> Malonyl-CoA. ATP + Acetyl-CoA + HCO3- <=> ADP + Orthophosphate + Malonyl-CoA (R00742, EC 6.4.1.2). Catalysed by acetyl-CoA carboxylase, biotin carboxylase subunit: AYO71_05870; acetyl-CoA carboxylase carboxyl transferase subunit alpha: AYO71_08325; acetyl-CoA carboxylase carboxyl transferase subunit beta: AYO71_12450; acetyl-CoA carboxylase biotin carboxyl carrier protein: AYO71_05875.
(2) Malonyl-CoA <=> Malonyl-[acyl-carrier protein]. Malonyl-CoA + Acyl-carrier protein <=> CoA + Malonyl-[acyl-carrier protein] (R01626, EC 2.3.1.39). Catalysed by [acyl-carrier-protein] S-malonyltransferase: AYO71_22785.
(3) From the substrate of step 1: Acetyl-CoA <=> Acetyl-[acyl-carrier protein]. Reaction R01624. No gene is listed for this step.
(4) Acetyl-[acyl-carrier protein] + Malonyl-[acyl-carrier protein] <=> Acetoacetyl-[acp]. Reaction R04355 (AYO71_04870, AYO71_23080, AYO71_04855, AYO71_22250, AYO71_22770), as in step 1 of module M00083.
* Alternative to steps 3-4: Acetyl-CoA + Malonyl-[acyl-carrier protein] <=> Acetoacetyl-[acp]. Acetyl-CoA + Malonyl-[acyl-carrier protein] <=> Acetoacetyl-[acp] + CoA + CO2 (R10707, EC 2.3.1.180). Catalysed by 3-oxoacyl-[acyl-carrier-protein] synthase III: AYO71_10515.

[dTDP-L-Rha biosynthesis, Glc-1P => dTDP-L-Rha (module M00793, complete in this genome)]
(1) D-Glucose 1-phosphate <=> dTDP-glucose. dTTP + D-Glucose 1-phosphate <=> Diphosphate + dTDP-glucose (R02328, EC 2.7.7.24). Catalysed by glucose-1-phosphate thymidylyltransferase: AYO71_22340.
(2) dTDP-glucose <=> dTDP-4-oxo-6-deoxy-D-glucose. dTDP-glucose <=> dTDP-4-oxo-6-deoxy-D-glucose + H2O (R06513, EC 4.2.1.46). Catalysed by dTDP-glucose 4,6-dehydratase: AYO71_22350.
(3) dTDP-4-oxo-6-deoxy-D-glucose <=> dTDP-4-dehydro-beta-L-rhamnose (R06514, EC 5.1.3.13). Catalysed by dTDP-4-dehydrorhamnose 3,5-epimerase: AYO71_04205, AYO71_10460.
(4) dTDP-4-dehydro-beta-L-rhamnose <=> dTDP-L-rhamnose. dTDP-L-rhamnose + NADP+ <=> dTDP-4-dehydro-beta-L-rhamnose + NADPH + H+ (R02777, EC 1.1.1.133). Catalysed by dTDP-4-dehydrorhamnose reductase: AYO71_22345, AYO71_27020.

[Lipoic acid biosynthesis, plants and bacteria, octanoyl-ACP => dihydrolipoyl-E2/H (module M00881, complete in this genome)]
(1) Octanoyl-[acp] <=> [Lipoyl-carrier protein E2]-N6-octanoyl-L-lysine. Octanoyl-[acp] + Lipoyl-carrier protein E2 <=> [Lipoyl-carrier protein E2]-N6-octanoyl-L-lysine + Acyl-carrier protein (R12427, EC 2.3.1.181). Catalysed by lipoyl(octanoyl) transferase: AYO71_26675.
(2) [Lipoyl-carrier protein E2]-N6-octanoyl-L-lysine <=> Enzyme N6-(dihydrolipoyl)lysine. [Lipoyl-carrier protein E2]-N6-octanoyl-L-lysine + [Fe-S] cluster scaffold protein carrying a [4Fe-4S]2+ cluster + 2 S-Adenosyl-L-methionine + 2 Reduced [2Fe-2S] ferredoxin + 8 H+ <=> Enzyme N6-(dihydrolipoyl)lysine + [Fe-S] cluster scaffold protein + 2 Hydrogen sulfide + 4 Fe2+ + 2 L-Methionine + 2 5'-Deoxyadenosine + 2 Oxidized [2Fe-2S] ferredoxin (R12423, EC 2.8.1.8). Catalysed by lipoyl synthase: AYO71_26670.
(3) From the substrate of step 1: Octanoyl-[acp] <=> [Glycine cleavage system H]-N6-octanoyl-L-lysine. Octanoyl-[acp] + Glycine cleavage system H <=> [Glycine cleavage system H]-N6-octanoyl-L-lysine + Acyl-carrier protein (R12428, EC 2.3.1.181). Catalysed by lipoyl(octanoyl) transferase: AYO71_26675.
(4) [Glycine cleavage system H]-N6-octanoyl-L-lysine <=> Dihydrolipoylprotein. [Glycine cleavage system H]-N6-octanoyl-L-lysine + [Fe-S] cluster scaffold protein carrying a [4Fe-4S]2+ cluster + 2 S-Adenosyl-L-methionine + 2 Reduced [2Fe-2S] ferredoxin + 8 H+ <=> Dihydrolipoylprotein + [Fe-S] cluster scaffold protein + 2 Hydrogen sulfide + 4 Fe2+ + 2 L-Methionine + 2 5'-Deoxyadenosine + 2 Oxidized [2Fe-2S] ferredoxin (R12424, EC 2.8.1.8). Catalysed by lipoyl synthase: AYO71_26670.

[Hydroxyproline degradation, trans-4-hydroxy-L-proline => 2-oxoglutarate (module M00948, complete in this genome)]
(1) Hydroxyproline <=> cis-4-Hydroxy-D-proline (R03296, EC 5.1.1.8). Catalysed by 4-hydroxyproline epimerase: AYO71_13765.
(2) cis-4-Hydroxy-D-proline <=> 1-Pyrroline-4-hydroxy-2-carboxylate. cis-4-Hydroxy-D-proline + Acceptor <=> 1-Pyrroline-4-hydroxy-2-carboxylate + Reduced acceptor (R11428, EC 1.5.99.-). Catalysed by D-hydroxyproline dehydrogenase: AYO71_13750.
(3) 1-Pyrroline-4-hydroxy-2-carboxylate <=> 2,5-Dioxopentanoate. 1-Pyrroline-4-hydroxy-2-carboxylate + H2O <=> 2,5-Dioxopentanoate + Ammonia (R02280, EC 3.5.4.22). Catalysed by 1-pyrroline-4-hydroxy-2-carboxylate deaminase: AYO71_13760.
(4) 2,5-Dioxopentanoate <=> 2-Oxoglutarate. 2,5-Dioxopentanoate + NADP+ + H2O <=> 2-Oxoglutarate + NADPH + H+ (R00264, EC 1.2.1.26). Catalysed by 2,5-dioxopentanoate dehydrogenase: AYO71_13755, AYO71_18130.

[Guanine ribonucleotide degradation, GMP => Urate (module M00959, complete in this genome)]
(1) GMP <=> Guanosine. GMP + H2O <=> Guanosine + Orthophosphate (R01227, EC 3.1.3.5, 3.1.3.-). Catalysed by 5'-nucleotidase: AYO71_21840; 5'/3'-nucleotidase: AYO71_08385; GMP/IMP 5'-nucleotidase: AYO71_04175.
(2) Guanosine <=> Guanine. Guanosine + Orthophosphate <=> Guanine + alpha-D-Ribose 1-phosphate (R02147, EC 2.4.2.1). Catalysed by purine-nucleoside/S-methyl-5'-thioadenosine phosphorylase / adenosine deaminase: AYO71_26080; purine/pyrimidine-nucleoside phosphorylase: AYO71_21575.
(3) Guanine <=> Xanthine. Guanine + H2O <=> Xanthine + Ammonia (R01676, EC 3.5.4.3). Catalysed by guanine deaminase: AYO71_11905.
(4) Xanthine <=> Urate. Reaction R02103 (AYO71_17005, AYO71_18825, AYO71_18820, AYO71_11920, AYO71_11915, AYO71_18815), as in step 7 of module M00958.

[UDP-MurNAc biosynthesis, anhMurNAc => UDP-MurNAc (module M00996, complete in this genome)]
(1) 1,6-Anhydro-N-acetyl-beta-muramate <=> N-Acetylmuramic acid 6-phosphate. ATP + 1,6-Anhydro-N-acetyl-beta-muramate + H2O <=> ADP + N-Acetylmuramic acid 6-phosphate (R12755, EC 2.7.1.170). Catalysed by anhydro-N-acetylmuramic acid kinase: AYO71_27400.
(2) N-Acetylmuramic acid 6-phosphate <=> N-Acetylmuramate. N-Acetylmuramic acid 6-phosphate + H2O <=> N-Acetylmuramate + Orthophosphate (R11785, EC 3.1.3.105). Catalysed by N-acetyl-D-muramate 6-phosphate phosphatase: AYO71_22420.
(3) N-Acetylmuramate <=> N-Acetylmuramic acid alpha-1-phosphate. N-Acetylmuramate + ATP <=> N-Acetylmuramic acid alpha-1-phosphate + ADP (R11024, EC 2.7.1.221). Catalysed by N-acetylmuramate 1-kinase: AYO71_27550.
(4) N-Acetylmuramic acid alpha-1-phosphate <=> UDP-N-acetylmuramate. N-Acetylmuramic acid alpha-1-phosphate + UTP <=> UDP-N-acetylmuramate + Diphosphate (R11025, EC 2.7.7.99). Catalysed by N-acetyl-alpha-D-muramate 1-phosphate uridylyltransferase: AYO71_27545.

[Serine biosynthesis, glycerate-3P => serine (module M00020, complete in this genome)]
(1) 3-Phospho-D-glycerate <=> 3-Phosphonooxypyruvate. 3-Phospho-D-glycerate + NAD+ <=> 3-Phosphonooxypyruvate + NADH + H+ (R01513, EC 1.1.1.95). Catalysed by D-3-phosphoglycerate dehydrogenase / 2-oxoglutarate reductase: AYO71_01590.
(2) 3-Phosphonooxypyruvate <=> O-Phospho-L-serine. O-Phospho-L-serine + 2-Oxoglutarate <=> 3-Phosphonooxypyruvate + L-Glutamate (R04173, EC 2.6.1.52). Catalysed by phosphoserine aminotransferase: AYO71_22395.
(3) O-Phospho-L-serine <=> L-Serine. O-Phospho-L-serine + H2O <=> L-Serine + Orthophosphate (R00582, EC 3.1.3.3). Catalysed by phosphoserine phosphatase: AYO71_05280; phosphoserine / homoserine phosphotransferase: thrH.

[Phenylalanine biosynthesis, chorismate => phenylpyruvate => phenylalanine (module M00024, complete in this genome)]
(1) Chorismate <=> Prephenate (R01715, EC 5.4.99.5). Catalysed by chorismate mutase: AYO71_19400; chorismate mutase / prephenate dehydratase: AYO71_22390.
(2) Prephenate <=> Phenylpyruvate. Prephenate <=> Phenylpyruvate + H2O + CO2 (R01373, EC 4.2.1.51, 4.2.1.91). Catalysed by cyclohexadienyl dehydratase: AYO71_20925; chorismate mutase / prephenate dehydratase: AYO71_22390.
(3) Phenylpyruvate <=> L-Phenylalanine. L-Phenylalanine + 2-Oxoglutarate <=> Phenylpyruvate + L-Glutamate (R00694, EC 2.6.1.1, 2.6.1.57, 2.6.1.9). Catalysed by aspartate aminotransferase: AYO71_10385; histidinol-phosphate aminotransferase: AYO71_07150, AYO71_22385; aromatic-amino-acid transaminase: AYO71_12320.

[Tyrosine biosynthesis, chorismate => arogenate => tyrosine (module M00040, complete in this genome)]
(1) Chorismate <=> Prephenate. Reaction R01715 (AYO71_19400, AYO71_22390), as in step 1 of module M00024.
(2) Prephenate <=> L-Arogenate. Oxaloacetate + L-Arogenate <=> L-Aspartate + Prephenate (R01731, EC 2.6.1.57). Catalysed by aromatic-amino-acid transaminase: AYO71_12320.
(3) L-Arogenate <=> L-Tyrosine. L-Arogenate + NAD+ <=> L-Tyrosine + CO2 + NADH + H+ (R00732, EC 1.3.1.43). Catalysed by cyclohexadieny/prephenate dehydrogenase / 3-phosphoshikimate 1-carboxyvinyltransferase: AYO71_22380.

[Proline biosynthesis, glutamate => proline (module M00015, complete in this genome)]
(1) L-Glutamate <=> L-Glutamyl 5-phosphate. ATP + L-Glutamate <=> ADP + L-Glutamyl 5-phosphate (R00239, EC 2.7.2.11). Catalysed by glutamate 5-kinase: AYO71_26190.
(2) L-Glutamyl 5-phosphate <=> L-Glutamate 5-semialdehyde. L-Glutamate 5-semialdehyde + Orthophosphate + NADP+ <=> L-Glutamyl 5-phosphate + NADPH + H+ (R03313, EC 1.2.1.41). Catalysed by glutamate-5-semialdehyde dehydrogenase: AYO71_18680, AYO71_26725.
(3) L-Glutamate 5-semialdehyde <=> (S)-1-Pyrroline-5-carboxylate. L-Glutamate 5-semialdehyde <=> (S)-1-Pyrroline-5-carboxylate + H2O (R03314). Non-enzymatic.
(4) (S)-1-Pyrroline-5-carboxylate <=> L-Proline. L-Proline + NADP+ <=> (S)-1-Pyrroline-5-carboxylate + NADPH + H+ (R01251, EC 1.5.1.2). Catalysed by pyrroline-5-carboxylate reductase: AYO71_01925.

[UDP-Glc biosynthesis, Glc => UDP-Glc (module M00549, complete in this genome)]
(1) alpha-D-Glucose <=> alpha-D-Glucose 6-phosphate. ATP + alpha-D-Glucose <=> ADP + alpha-D-Glucose 6-phosphate (R01786, EC 2.7.1.2). Catalysed by glucokinase: AYO71_23820.
(2) alpha-D-Glucose 6-phosphate <=> D-Glucose 1-phosphate. D-Glucose 1-phosphate <=> alpha-D-Glucose 6-phosphate (R00959, EC 5.4.2.2). Catalysed by phosphoglucomutase: AYO71_17300; phosphomannomutase / phosphoglucomutase: AYO71_00895.
(3) D-Glucose 1-phosphate <=> UDP-glucose. UTP + D-Glucose 1-phosphate <=> Diphosphate + UDP-glucose (R00289, EC 2.7.7.9). Catalysed by UTP--glucose-1-phosphate uridylyltransferase: AYO71_17675, AYO71_21040.

[Betaine biosynthesis, choline => betaine (module M00555, complete in this genome)]
(1) Choline <=> Betaine aldehyde. Choline + Acceptor <=> Betaine aldehyde + Reduced acceptor (R01025, EC 1.1.99.1). Catalysed by choline dehydrogenase: AYO71_28085.
(2) Betaine aldehyde <=> Betaine. Betaine aldehyde + NAD+ + H2O <=> Betaine + NADH + 2 H+ (R02565, EC 1.2.1.8). Catalysed by betaine-aldehyde dehydrogenase: AYO71_24285, AYO71_28080. Alternatively: Betaine aldehyde + NADP+ + H2O <=> Betaine + NADPH + 2 H+ (R02566, EC 1.2.1.8). Catalysed by betaine-aldehyde dehydrogenase: AYO71_24285, AYO71_28080.

[Assimilatory nitrate reduction, nitrate => ammonia (module M00531, complete in this genome)]
(1) Nitrate <=> Nitrite. Nitrite + Acceptor + H2O <=> Nitrate + Reduced acceptor (R00798, EC 1.7.99.-). Catalysed by assimilatory nitrate reductase catalytic subunit: AYO71_11835.
(2) Nitrite <=> Ammonia. Ammonia + 3 NAD+ + 2 H2O <=> Nitrite + 3 NADH + 3 H+ (R00787, EC 1.7.1.4). Catalysed by nitrite reductase [NAD(P)H] small subunit: AYO71_11840; nitrite reductase [NAD(P)H] large subunit: AYO71_11845. Alternatively: Ammonia + 3 NADP+ + 2 H2O <=> Nitrite + 3 NADPH + 3 H+ (R00789, EC 1.7.1.4). Catalysed by nitrite reductase [NAD(P)H] small subunit: AYO71_11840; nitrite reductase [NAD(P)H] large subunit: AYO71_11845.

[Phosphatidylethanolamine (PE) biosynthesis, PA => PS => PE (module M00093, complete in this genome)]
(1) Phosphatidate <=> CDP-diacylglycerol. CTP + Phosphatidate <=> Diphosphate + CDP-diacylglycerol (R01799, EC 2.7.7.41). Catalysed by phosphatidate cytidylyltransferase: AYO71_08270.
(2) CDP-diacylglycerol <=> Phosphatidylserine. CDP-diacylglycerol + L-Serine <=> CMP + Phosphatidylserine (R01800, EC 2.7.8.8). Catalysed by CDP-diacylglycerol---serine O-phosphatidyltransferase: pssA (AYO71_16345); CDP-diacylglycerol---serine O-phosphatidyltransferase: AYO71_25825.
(3) Phosphatidylserine <=> Phosphatidylethanolamine. Phosphatidylserine <=> Phosphatidylethanolamine + CO2 (R02055, EC 4.1.1.65). Catalysed by phosphatidylserine decarboxylase: AYO71_05300.

[Arginine biosynthesis, ornithine => arginine (module M00844, complete in this genome)]
(1) Carbamoyl phosphate + L-Ornithine <=> L-Citrulline. Carbamoyl phosphate + L-Ornithine <=> Orthophosphate + L-Citrulline (R01398, EC 2.1.3.3). Catalysed by ornithine carbamoyltransferase: AYO71_23885, AYO71_24555.
(2) L-Citrulline + L-Aspartate <=> N-(L-Arginino)succinate. ATP + L-Citrulline + L-Aspartate <=> AMP + Diphosphate + N-(L-Arginino)succinate (R01954, EC 6.3.4.5). Catalysed by argininosuccinate synthase: AYO71_24505.
(3) N-(L-Arginino)succinate <=> L-Arginine + Fumarate. N-(L-Arginino)succinate <=> Fumarate + L-Arginine (R01086, EC 4.3.2.1). Catalysed by argininosuccinate lyase: AYO71_01160.

[D-Arginine racemization, D-arginine => L-arginine (module M00947, complete in this genome)]
(1) D-Arginine <=> 5-Guanidino-2-oxopentanoate. D-Arginine + Acceptor + H2O <=> 5-Guanidino-2-oxopentanoate + Ammonia + Reduced acceptor (R11018, EC 1.4.99.6). Catalysed by D-arginine dehydrogenase: AYO71_07585.
(2) 5-Guanidino-2-oxopentanoate <=> L-Arginine. 5-Guanidino-2-oxopentanoate + NADH + H+ + Ammonia <=> L-Arginine + NAD+ + H2O (R11031, EC 1.4.1.25). Catalysed by L-arginine dehydrogenase: AYO71_07590. Alternatively: 5-Guanidino-2-oxopentanoate + NADPH + H+ + Ammonia <=> L-Arginine + NADP+ + H2O (R11032, EC 1.4.1.25). Catalysed by L-arginine dehydrogenase: AYO71_07590.

[UDP-QuiNAc biosynthesis, UDP-GlcNAc => UDP-QuiNAc (module M01009, complete in this genome)]
(1) UDP-N-acetyl-alpha-D-glucosamine <=> UDP-2-acetamido-4-dehydro-2,6-dideoxyglucose. UDP-N-acetyl-alpha-D-glucosamine <=> UDP-2-acetamido-4-dehydro-2,6-dideoxyglucose + H2O (R10266, EC 4.2.1.135). Catalysed by UDP-N-acetylglucosamine 4,6-dehydratase: AYO71_22265.
(2) UDP-2-acetamido-4-dehydro-2,6-dideoxyglucose <=> UDP-2-acetamido-2,6-dideoxy-alpha-D-glucose. UDP-2-acetamido-4-dehydro-2,6-dideoxyglucose + NADPH + H+ <=> UDP-2-acetamido-2,6-dideoxy-alpha-D-glucose + NADP+ (R12556, EC 1.1.1.426). Catalysed by UDP-N-acetyl-alpha-D-quinovosamine dehydrogenase: AYO71_22330. Alternatively: UDP-2-acetamido-4-dehydro-2,6-dideoxyglucose + NADH + H+ <=> UDP-2-acetamido-2,6-dideoxy-alpha-D-glucose + NAD+ (R12760, EC 1.1.1.426). Catalysed by UDP-N-acetyl-alpha-D-quinovosamine dehydrogenase: AYO71_22330.

[GDP-Man biosynthesis, Fru-6P => GDP-Man (module M01000, complete in this genome)]
(1) D-Fructose 6-phosphate <=> D-Mannose 6-phosphate. D-Mannose 6-phosphate <=> D-Fructose 6-phosphate (R00772, EC 5.3.1.8). Catalysed by mannose-1-phosphate guanylyltransferase / mannose-6-phosphate isomerase: AYO71_00195, AYO71_07485.
(2) D-Mannose 6-phosphate <=> D-Mannose 1-phosphate (R01818, EC 5.4.2.8). Catalysed by phosphomannomutase / phosphoglucomutase: AYO71_00895.
(3) D-Mannose 1-phosphate <=> GDP-mannose. GTP + D-Mannose 1-phosphate <=> Diphosphate + GDP-mannose (R00885, EC 2.7.7.13). Catalysed by mannose-1-phosphate guanylyltransferase / mannose-6-phosphate isomerase: AYO71_00195, AYO71_07485.

[GDP-D-Rha biosynthesis, GDP-Man => GDP-D-Rha (module M01018, complete in this genome)]
(1) GDP-mannose <=> GDP-4-dehydro-6-deoxy-D-mannose. GDP-mannose <=> GDP-4-dehydro-6-deoxy-D-mannose + H2O (R00888, EC 4.2.1.47). Catalysed by GDPmannose 4,6-dehydratase: AYO71_00200.
(2) GDP-4-dehydro-6-deoxy-D-mannose <=> GDP-6-deoxy-D-mannose. GDP-6-deoxy-D-mannose + NAD+ <=> GDP-4-dehydro-6-deoxy-D-mannose + NADH + H+ (R03397, EC 1.1.1.281). Catalysed by GDP-4-dehydro-6-deoxy-D-mannose reductase: AYO71_00205. Alternatively: GDP-6-deoxy-D-mannose + NADP+ <=> GDP-4-dehydro-6-deoxy-D-mannose + NADPH + H+ (R03399, EC 1.1.1.281). Catalysed by GDP-4-dehydro-6-deoxy-D-mannose reductase: AYO71_00205.

[Cysteine biosynthesis, serine => cysteine (module M00021, complete in this genome)]
(1) L-Serine <=> O-Acetyl-L-serine. L-Serine + Acetyl-CoA <=> O-Acetyl-L-serine + CoA (R00586, EC 2.3.1.30). Catalysed by serine O-acetyltransferase: AYO71_04020, AYO71_25000.
(2) O-Acetyl-L-serine + Hydrogen sulfide <=> L-Cysteine. O-Acetyl-L-serine + Hydrogen sulfide <=> L-Cysteine + Acetate (R00897, EC 2.5.1.47). Catalysed by cysteine synthase: AYO71_08955, AYO71_09705.

[Glutathione biosynthesis, glutamate => glutathione (module M00118, complete in this genome)]
(1) L-Glutamate <=> gamma-L-Glutamyl-L-cysteine. ATP + L-Glutamate + L-Cysteine <=> ADP + Orthophosphate + gamma-L-Glutamyl-L-cysteine (R00894, EC 6.3.2.2). Catalysed by glutamate---cysteine ligase: AYO71_04060; glutamate---cysteine ligase / carboxylate-amine ligase: AYO71_13465.
(2) gamma-L-Glutamyl-L-cysteine <=> Glutathione. ATP + gamma-L-Glutamyl-L-cysteine + Glycine <=> ADP + Orthophosphate + Glutathione (R00497, EC 6.3.2.3). Catalysed by glutathione synthase: AYO71_01980.

[Proline degradation, proline => glutamate (module M00970, complete in this genome)]
(1) L-Proline <=> (S)-1-Pyrroline-5-carboxylate. L-Proline + Quinone <=> (S)-1-Pyrroline-5-carboxylate + Hydroquinone (R01253, EC 1.5.5.2). Catalysed by RHH-type transcriptional regulator, proline utilization regulon repressor / proline dehydrogenase / delta 1-pyrroline-5-carboxylate dehydrogenase: putA (AYO71_05020).
(2) (S)-1-Pyrroline-5-carboxylate <=> L-Glutamate 5-semialdehyde. L-Glutamate 5-semialdehyde <=> (S)-1-Pyrroline-5-carboxylate + H2O (R03314). Non-enzymatic.
(3) L-Glutamate 5-semialdehyde <=> L-Glutamate. L-Glutamate 5-semialdehyde + NADP+ + H2O <=> L-Glutamate + NADPH + H+ (R13148, EC 1.2.1.88). Catalysed by RHH-type transcriptional regulator, proline utilization regulon repressor / proline dehydrogenase / delta 1-pyrroline-5-carboxylate dehydrogenase: putA.

[UDP-GlcA/GalA biosynthesis, UDP-Glc => UDP-GlcA => UDP-GalA (module M00999, complete in this genome)]
(1) UDP-glucose <=> UDP-glucuronate. UDP-glucose + H2O + 2 NAD+ <=> UDP-glucuronate + 2 NADH + 2 H+ (R00286, EC 1.1.1.22). Catalysed by UDPglucose 6-dehydrogenase: AYO71_13275, AYO71_16420.
(2) UDP-glucuronate <=> UDP-D-galacturonate (R01385, EC 5.1.3.6). Catalysed by UDP-glucuronate 4-epimerase: AYO71_13270.

[Cobalamin biosynthesis, anaerobic, uroporphyrinogen III => sirohydrochlorin => cobyrinate a,c-diamide (module M00924, partly present)]
(1) Uroporphyrinogen III <=> Precorrin 2. 2 S-Adenosyl-L-methionine + Uroporphyrinogen III <=> 2 S-Adenosyl-L-homocysteine + Precorrin 2 (R03194, EC 2.1.1.107). Catalysed by uroporphyrin-III C-methyltransferase / precorrin-2 dehydrogenase / sirohydrochlorin ferrochelatase: AYO71_19530; uroporphyrin-III C-methyltransferase: AYO71_11830; uroporphyrin-III C-methyltransferase: AYO71_01175.
(2) Precorrin 2 <=> Sirohydrochlorin. Precorrin 2 + NAD+ <=> Sirohydrochlorin + NADH + H+ (R03947, EC 1.3.1.76). Catalysed by uroporphyrin-III C-methyltransferase / precorrin-2 dehydrogenase / sirohydrochlorin ferrochelatase: AYO71_19530.
(3) Sirohydrochlorin <=> Cobalt-sirohydrochlorin. Reaction R05807. No gene is listed for this step.
(4) Cobalt-sirohydrochlorin <=> Cobalt-factor III. Cobalt-sirohydrochlorin + S-Adenosyl-L-methionine <=> Cobalt-factor III + S-Adenosyl-L-homocysteine (R05808, EC 2.1.1.151). Catalysed by precorrin-2/cobalt-factor-2 C20-methyltransferase: AYO71_05810.
(5) Cobalt-factor III <=> Cobalt-precorrin 4. S-Adenosyl-L-methionine + Cobalt-factor III + Reduced acceptor <=> S-Adenosyl-L-homocysteine + Cobalt-precorrin 4 + Acceptor (R11580, EC 2.1.1.272). Catalysed by cobalt-precorrin 5A hydrolase / cobalt-factor III methyltransferase / precorrin-3B C17-methyltransferase: AYO71_05815.
(6) Cobalt-precorrin 4 <=> Cobalt-precorrin 5A. Cobalt-precorrin 4 + S-Adenosyl-L-methionine <=> Cobalt-precorrin 5A + S-Adenosyl-L-homocysteine (R05810, EC 2.1.1.271). Catalysed by precorrin-4/cobalt-precorrin-4 C11-methyltransferase: AYO71_14900.
(7) Cobalt-precorrin 5A <=> Cobalt-precorrin 5B. Cobalt-precorrin 5A + H2O <=> Cobalt-precorrin 5B + Acetaldehyde (R07772, EC 3.7.1.12). Catalysed by cobalt-precorrin 5A hydrolase: AYO71_14905; cobalt-precorrin 5A hydrolase / cobalt-factor III methyltransferase / precorrin-3B C17-methyltransferase: AYO71_05815.
(8) Cobalt-precorrin 5B <=> Cobalt-precorrin 6. Cobalt-precorrin 5B + S-Adenosyl-L-methionine <=> Cobalt-precorrin 6 + S-Adenosyl-L-homocysteine (R07773, EC 2.1.1.195). Catalysed by cobalt-precorrin-5B (C1)-methyltransferase: AYO71_05775.
(9) Cobalt-precorrin 6 <=> Cobalt-dihydro-precorrin 6. Cobalt-precorrin 6 + NADH + H+ <=> Cobalt-dihydro-precorrin 6 + NAD+ (R05812, EC 1.3.1.106). Catalysed by precorrin-6A/cobalt-precorrin-6A reductase: AYO71_05770.
(10) Cobalt-dihydro-precorrin 6 <=> Cobalt-precorrin 7. Cobalt-dihydro-precorrin 6 + S-Adenosyl-L-methionine <=> Cobalt-precorrin 7 + S-Adenosyl-L-homocysteine + CO2 (R07774, EC 2.1.1.196). Catalysed by precorrin-6B C5,15-methyltransferase / cobalt-precorrin-6B C5,C15-methyltransferase: AYO71_05780.
(11) Cobalt-precorrin 7 <=> Cobalt-precorrin 8. Cobalt-precorrin 7 + S-Adenosyl-L-methionine <=> Cobalt-precorrin 8 + S-Adenosyl-L-homocysteine (R07775, EC 2.1.1.289). Catalysed by precorrin-6B C5,15-methyltransferase / cobalt-precorrin-6B C5,C15-methyltransferase: AYO71_05780.
(12) Cobalt-precorrin 8 <=> Cobyrinate (R05814, EC 5.4.99.60). Catalysed by precorrin-8X/cobalt-precorrin-8 methylmutase: AYO71_05805.
(13) Cobyrinate <=> Cob(II)yrinate a,c diamide. Cobyrinate + 2 L-Glutamine + 2 ATP + 2 H2O <=> Cob(II)yrinate a,c diamide + 2 L-Glutamate + 2 ADP + 2 Orthophosphate (R05815, EC 6.3.5.11). Catalysed by cobyrinic acid a,c-diamide synthase: AYO71_11105.

[Cobalamin biosynthesis, aerobic, uroporphyrinogen III => precorrin 2 => cobyrinate a,c-diamide (module M00925, partly present)]
(1) Uroporphyrinogen III <=> Precorrin 2. Reaction R03194 (AYO71_19530, AYO71_11830, AYO71_01175), as in step 1 of module M00924.
(2) Precorrin 2 <=> Precorrin 3A. S-Adenosyl-L-methionine + Precorrin 2 <=> S-Adenosyl-L-homocysteine + Precorrin 3A + H+ (R03948, EC 2.1.1.130). Catalysed by precorrin-2/cobalt-factor-2 C20-methyltransferase: AYO71_05810.
